One subsystem of AGORA2 Vibrio parahaemolyticus AN 5034, a genome-scale metabolic model of Vibrio parahaemolyticus AN 5034, version 2.01: 9 reactions and 10 genes.

1. Ferrochelatase, Cytosol
   Fe2+ + Protoporphyrin => 2 H+ + Protoheme  (cytosol)
   Genes: VIPARAN5034_RS10365

2. Heme O synthase, EC 2.5.1.-
   Farnesyl diphosphate + H2O + Protoheme => Heme O + Diphosphate  (cytosol)
   Genes: VIPARAN5034_RS06225 or VIPARAN5034_RS05815

3. glutamate-1-semialdehyde aminotransferase, EC 5.4.3.8
   L-Glutamate 1-semialdehyde <=> 5-Amino-4-oxopentanoate  (cytosol)
   Genes: VIPARAN5034_RS14550

4. Porphobilinogen Synthase, EC 4.2.1.24
   2 5-Amino-4-oxopentanoate => 2 H2O + H+ + Porphobilinogen  (cytosol)
   Genes: VIPARAN5034_RS07980

5. Hydroxymethylbilane Synthase, EC 2.5.1.61, 4.3.1.8
   H2O + 4 Porphobilinogen => Hydroxymethylbilane + 4 Ammonium  (cytosol)
   Genes: VIPARAN5034_RS09715

6. Uroporphyrinogen-Iii Synthase, EC 4.2.1.75
   Hydroxymethylbilane => H2O + Uroporphyrinogen III  (cytosol)
   Genes: WP_005459101.1 or VIPARAN5034_RS09720

7. Uroporphyrinogen Decarboxylase (Uroporphyrinogen Iii), EC 4.1.1.37
   4 H+ + Uroporphyrinogen III => 4 CO2 + Coproporphyrinogen III  (cytosol)
   Genes: VIPARAN5034_RS09885

8. Coproporphyrinogen Oxidase (O2 Required), EC 1.3.3.3
   Coproporphyrinogen III + 2 H+ + O2 => 2 CO2 + 2 H2O + Protoporphyrinogen IX  (cytosol)
   Genes: VIPARAN5034_RS01435

9. uroporphyrinogen decarboxylase (uroporphyrinogen I), EC 4.1.1.37
   UroporphyrinogenI + 4 H+ => 4 CO2 + Coproporphyrinogen I  (cytosol)
   Genes: VIPARAN5034_RS09885

Genes: VIPARAN5034_RS01435, VIPARAN5034_RS10365, VIPARAN5034_RS14550, VIPARAN5034_RS06225, VIPARAN5034_RS05815, VIPARAN5034_RS09715, VIPARAN5034_RS07980, WP_005459101.1, VIPARAN5034_RS09720, VIPARAN5034_RS09885

Subsystem: Heme synthesis